Folate metabolism in Staphylococcus epidermidis VCU081
Subsystem of AGORA2 Staphylococcus epidermidis VCU081, a genome-scale metabolic model of Staphylococcus epidermidis VCU081, version 2.01. It holds 29 reactions and 28 genes.

reaction | equation | compartment | EC | gene rule | PMID
ADCS: 4-amino-4-deoxychorismate synthase | chorismate + L-glutamine -> 4-amino-4-deoxychorismate + L-glutamate | cytosol | 2.6.1.85 | 904326.3.837_21.peg or 904326.3.838_22.peg | -
ADCL: 4-aminobenzoate synthase | 4-amino-4-deoxychorismate -> 4-Aminobenzoate + H+ + Pyruvate | cytosol | 4.1.3.38 | 904326.3.839.peg | -
DHPS: dihydropteroate synthase | 2-Amino-4-hydroxy-6-hydroxymethyl-7,8-dihydropteridine + 4-Aminobenzoate -> Dihydropteroate + H2O | cytosol | 2.5.1.15 | (WP_002457105.1 or SEVCU081_RS04795) or aroA | -
DHFS: dihydrofolate synthase | ATP + Dihydropteroate + L-glutamate -> ADP + 7,8-Dihydrofolate + H+ + phosphate | cytosol | 6.3.2.12 | 904326.3.66_11_19.peg | -
DHFOR2: dihydrofolate reductase | 7,8-Dihydrofolate + NADP+ <-> Folate + NADPH | cytosol | 1.5.1.3 | SEVCU081_RS06415 | -
DHFR: Dihydrofolate Reductase | 7,8-Dihydrofolate + H+ + NADPH <-> NADP+ + 5,6,7,8-Tetrahydrofolate | cytosol | 1.5.1.3 | 904326.3.906_12.peg | -
5MTHFGLUNFT: 5-Formyltetrahydrofolate:L-glutamate N-formiminotransferase | 5-formyltetrahydrofolate(2-) + L-glutamate <-> H+ + N-Formyl-L-glutamate + 5,6,7,8-Tetrahydrofolate | cytosol | - | fmt or SEVCU081_RS05180 | -
FPGS_tm: TetrahydrofolateL-glutamate gamma-ligase (ADP-forming) | ATP + L-glutamate + 5,6,7,8-Tetrahydrofolate -> ADP + H+ + phosphate + Tetrahydrofolyl-[Glu](2) | cytosol | 6.3.2.17 | 904326.3.66_11_19.peg | -
FTHFL: Formate-Tetrahydrofolate Ligase | ATP + Formate + 5,6,7,8-Tetrahydrofolate -> 10-Formyltetrahydrofolate + ADP + phosphate | cytosol | 6.3.2.17 | EQW00_RS05655 or SEVCU081_RS08760 | -
FPGS7: Folylpolyglutamate Synthetase (10Fthf) | 10-Formyltetrahydrofolate + ATP + 4 L-glutamate -> 10-formyltetrahydrofolate-[Glu](5) + ADP + 3 H2O + H+ + phosphate | cytosol | 6.3.2.17 | SEVCU081_RS10600 and SEVCU081_RS10600 | -
MTHFC: Methenyltetrahydrofolate Cyclohydrolase | H2O + 5,10-Methenyltetrahydrofolate <-> 10-Formyltetrahydrofolate + H+ | cytosol | 3.5.4.9 | (SEVCU081_RS08760 or EQW00_RS05655) or (SEVCU081_RS07120 and SEVCU081_RS07120) | -
GLUFORT: Glutamate formiminotransferase (EC 2.1.2.5) @ Glutamate formyltransferase | 5-Formiminotetrahydrofolate + L-glutamate <-> N-Formimidoyl-L-glutamate + H+ + 5,6,7,8-Tetrahydrofolate | cytosol | 2.1.2.5 | SEVCU081_RS05180 or fmt | -
GLYCL: Glycine Cleavage System | Glycine + NAD+ + 5,6,7,8-Tetrahydrofolate -> CO2 + 5,10-Methylenetetrahydrofolate + NADH + Ammonium | cytosol | 2.1.2.10 | purN or SEVCU081_RS07075 | -
METFR: methylenetetrahydrofolate reductase NADPH2 | 5-Methyltetrahydrofolate + NADP+ <-> 2 H+ + 5,10-Methylenetetrahydrofolate + NADPH | cytosol | 1.5.1.20 | SEVCU081_RS06615 | -
MTHFD: Methylenetetrahydrofolate Dehydrogenase (NADP) | 5,10-Methylenetetrahydrofolate + NADP+ <-> 5,10-Methenyltetrahydrofolate + NADPH | cytosol | 1.5.1.5 | SEVCU081_RS07120 and SEVCU081_RS07120 | -
FOMETR: aminomethyltransferase | 5-formyltetrahydrofolate(2-) + H+ <-> H2O + 5,10-Methenyltetrahydrofolate | cytosol | - | purN or SEVCU081_RS07075 | -
THFHL: rxn03005 | N2-Formyl-N1-(5-phospho-D-ribosyl)glycinamide + 2 H+ + 5,6,7,8-Tetrahydrofolate <-> N1-(5-Phospho-D-ribosyl)glycinamide + H2O + 5,10-Methenyltetrahydrofolate | cytosol | - | SEVCU081_RS07075 or purN | -
FOLD3: dihydropteroate synthase | 2-Amino-4-hydroxy-6-hydroxymethyl-7,8-dihydropteridine diphosphate + 4-Aminobenzoate -> Dihydropteroate + Diphosphate | cytosol | 2.5.1.15 | 904326.3.1239.peg | -
AKP1: alkaline phosphatase (Dihydroneopterin) | 7,8-dihydroneopterin 3-triphosphate(4-) + 3 H2O -> Dihydroneopterin + 2 H+ + 3 phosphate | cytosol | 3.1.3.1 | uptA or EQW00_RS01715 or SEVCU081_RS01265 | -
DHNPA: dihydroneopterin aldolase | Dihydroneopterin -> 2-Amino-4-hydroxy-6-hydroxymethyl-7,8-dihydropteridine + glycolaldehyde | cytosol | 4.1.2.25 | 904326.3.1238_7.peg | -
HPPK: 2-amino-4-hydroxy-6-hydroxymethyldihydropteridine diphosphokinase | 2-Amino-4-hydroxy-6-hydroxymethyl-7,8-dihydropteridine + ATP -> 2-Amino-4-hydroxy-6-hydroxymethyl-7,8-dihydropteridine diphosphate + AMP + H+ | cytosol | 2.7.6.3 | 904326.3.1237.peg | -
DAPMDH: Meso-diaminopimelate D-dehydrogenase | meso-2,6-Diaminoheptanedioate + H2O + NADP+ <-> H+ + L-2-Amino-6-oxopimelate + NADPH + Ammonium | cytosol | 1.4.1.16 | 904326.3.290.peg | -
DNTPPA: Dihydroneopterin triphosphate pyrophosphatase | 7,8-dihydroneopterin 3-triphosphate(4-) + H2O -> Dihydroneopterin monophosphate + H+ + Diphosphate | cytosol | 3.6.1.- | - | -
DNMPPA: Dihydroneopterin monophosphate dephosphorylase | Dihydroneopterin monophosphate + H2O -> Dihydroneopterin + phosphate | cytosol | 3.6.1.- | - | -
FTHFCL: 5-Formethyltetrahydrofolate Cyclo-Ligase | 5-formyltetrahydrofolate(2-) + ATP -> ADP + 5,10-Methenyltetrahydrofolate + phosphate | cytosol | 6.3.3.2 | SEVCU081_RS03335 or EQW00_RS06500 | -
r0120: GTP 7, 8-8, 9-Dihydrolase | GTP + H2O -> Formamidopyrimidine nucleoside triphosphate | cytosol | 3.5.4.16 | SEVCU081_RS00490 | -
r0775: Formamidopyrimidine Nucleoside Triphosphate 7, 8-8, 9-Dihydrolase | Formamidopyrimidine nucleoside triphosphate + H2O -> 2,5-Diaminopyrimidine nucleoside triphosphate + Formate + H+ | cytosol | 3.5.4.16 | SEVCU081_RS00490 | -
r0777: GTP 7, 8-8, 9-Dihydrolase | 2,5-Diaminopyrimidine nucleoside triphosphate -> 2,5-Diamino-6-(5-triphosphoryl-3,4-trihydroxy-2-oxopentyl)- amino-4-oxopyrimidine | cytosol | 3.5.4.16 | SEVCU081_RS00490 | -
r0708: 2-Amino-4-Hydroxy-6- (Erythro-1, 2, 3-Trihydroxypropyl) Dihydropteridine Triphosphate 7, 8-8, 9-Dihydrolase | 7,8-dihydroneopterin 3-triphosphate(4-) + H2O -> 2,5-Diamino-6-(5-triphosphoryl-3,4-trihydroxy-2-oxopentyl)- amino-4-oxopyrimidine | cytosol | 3.5.4.16 | SEVCU081_RS00490 | -